Nucleotide interconversion in Staphylococcus aureus subsp aureus CIG1605
Subsystem of AGORA2 Staphylococcus aureus subsp aureus CIG1605, a genome-scale metabolic model of Staphylococcus aureus subsp aureus CIG1605, version 2.01. It holds 67 reactions and 30 genes.

- 2,3-cyclic UMP(1-) + H2O → 3-UMP(2-) + H+ in the cytosol. 2,3-Cyclic UMP 3-nucleotidohydrolase (EC 3.1.4.16), encoded by DH35_RS11860 or DH35_RS07800. MetaNetX MNXR34.
- 2,3-Cyclic CMP + H2O → 3-cmp + H+ in the cytosol. 2,3-Cyclic CMP 3-nucleotidohydrolase (EC 3.1.4.16), encoded by DH35_RS07800 or DH35_RS11860. MetaNetX MNXR35.
- 2,3-Cyclic AMP + H2O → 3-AMP(2-) + H+ in the cytosol. 2,3-Cyclic AMP 3-nucleotidohydrolase (EC 3.1.4.16), encoded by DH35_RS07800 or DH35_RS11860. MetaNetX MNXR36.
- 2,3-Cyclic GMP + H2O → 3-GMP + H+ in the cytosol. 2,3-Cyclic GMP 3-nucleotidohydrolase (EC 3.1.4.16), encoded by DH35_RS07800 or DH35_RS11860. MetaNetX MNXR37.
- AMP + ATP ⇌ 2 ADP in the cytosol. Adenylate Kinase (EC 2.7.4.3), encoded by 931438.3.61_17.peg. Rhea 12976; KEGG R00127; MetaNetX MNXR95450.
- AMP + triphosphate(5-) ⇌ ADP + Diphosphate in the cytosol. adenylate kinase (Inorganic triphosphate) (EC 2.7.4.3), encoded by DH35_RS04840. MetaNetX MNXR480.
- AMP + GTP ⇌ ADP + GDP in the cytosol. Adentylate Kinase (GTP) (EC 2.7.4.10, 2.7.4.4), encoded by 931438.3.61_17.peg. MetaNetX MNXR95452.
- ATP → 3,5-cyclic AMP(1-) + Diphosphate in the cytosol. Adenylate Cyclase (EC 4.6.1.1), encoded by DH35_RS11755 or DH35_RS11755. Rhea 15392; KEGG R00089; MetaNetX MNXR95444.
- ADPribose + H2O → AMP + 2 H+ + alpha-D-Ribose 5-phosphate in the cytosol. ADPribose Diphosphatase (EC 3.6.1.13), encoded by DH35_RS15515. MetaNetX MNXR95480.
- H2O + adenosine 3,5-bismonophosphate(4-) → AMP + phosphate in the cytosol. 3, 5-Bisphosphate Nucleotidase (EC 3.1.3.7, 3.1.3.97), no gene assigned. Rhea 10043; KEGG R00188; MetaNetX MNXR96321.
- ATP + Cytidine → ADP + CMP + H+ in the cytosol. ATPcytidine 5-Phosphotransferase (EC 2.7.1.213, 2.7.1.48), encoded by DH35_RS16070. Rhea 24677; KEGG R00513; MetaNetX MNXR97041.
- Cytidine + GTP → CMP + GDP + H+ in the cytosol. cytidine kinase (GTP) (EC 2.7.1.213, 2.7.1.48), encoded by DH35_RS16070. Rhea 28165; KEGG R00517; MetaNetX MNXR97042.
- ATP + CMP ⇌ ADP + CDP in the cytosol. Cytidylate Kinase (CMP) (EC 2.7.4.14, 2.7.4.25), encoded by DH35_RS15110. Rhea 11603; KEGG R00512; MetaNetX MNXR97047.
- AMP + CTP ⇌ ADP + CDP in the cytosol. adenylate kinase (CTP), encoded by 931438.3.61_17.peg.
- ATP + CDP ⇌ ADP + CTP in the cytosol. Nucleoside-Diphosphate Kinase (ATP:CDP) (EC 2.7.4.6), encoded by DH35_RS15070. Rhea 25240; KEGG R00570; MetaNetX MNXR101936.
- CTP + Reduced thioredoxin → dCTP + H2O + Oxidized thioredoxin in the cytosol. ribonucleoside-triphosphate reductase (CTP) (EC 1.17.4.2), encoded by DH35_RS06660. KEGG R02022; MetaNetX MNXR104076.
- AMP + dCTP ⇌ ADP + dCDP in the cytosol. adenylate kinase (dCTP), encoded by 931438.3.61_17.peg.
- ATP + dCMP ⇌ ADP + dCDP in the cytosol. Cytidylate Kinase (dCMP) (EC 2.7.4.13, 2.7.4.14, 2.7.4.25), encoded by DH35_RS15110. Rhea 25097; KEGG R01665; MetaNetX MNXR97053.
- ATP + dCDP ⇌ ADP + dCTP in the cytosol. Nucleoside-Diphosphate Kinase (ATP:dCDP) (EC 2.7.4.6), encoded by DH35_RS15070. Rhea 27681; KEGG R02326; MetaNetX MNXR101939.
- CDP + Reduced thioredoxin → dCDP + H2O + Oxidized thioredoxin in the cytosol. Ribonucleoside-Diphosphate Reductase (CDP) (EC 1.17.4.1), encoded by DH35_RS10860 and DH35_RS10855 and DH35_RS10850. KEGG R02024; MetaNetX MNXR104064.
- ATP + Deoxyuridine → ADP + dUMP + H+ in the cytosol. Deoxyuridine Kinase (ATP:Deoxyuridine) (EC 2.7.1.145, 2.7.1.21), encoded by DH35_RS18115. Rhea 28209; KEGG R02099; MetaNetX MNXR97817.
- dUMP + 5,10-Methylenetetrahydrofolate → 7,8-Dihydrofolate + dTMP in the cytosol. Thymidylate Synthase (EC 2.1.1.45), encoded by 931438.3.2146_20.peg. KEGG R02101; MetaNetX MNXR104889.
- ATP + dTMP → ADP + dTDP in the cytosol. DTMP Kinase (EC 2.7.4.12, 2.7.4.13, 2.7.4.9), encoded by DH35_RS09375. Rhea 13520; KEGG R02094; MetaNetX MNXR97804.
- AMP + dTTP ⇌ ADP + dTDP in the cytosol. adenylate kinase (dTTP), encoded by 931438.3.61_17.peg.
- ATP + dTDP ⇌ ADP + dTTP in the cytosol. Nucleoside-Diphosphate Kinase (ATP:dTDP) (EC 2.7.4.6), encoded by DH35_RS15070. Rhea 27685; KEGG R02093; MetaNetX MNXR101937.
- Deoxyuridine + phosphate ⇌ 2-Deoxy-D-ribose 1-phosphate + uracil in the cytosol. Deoxyuridine Phosphorylase (EC 2.4.2.1, 2.4.2.2, 2.4.2.3, 2.4.2.4), encoded by (DH35_RS18215 or DH35_RS07755) or DH35_RS18205. Rhea 22827; KEGG R02484; MetaNetX MNXR97818.
- H2O + Inosine → Hypoxanthine + D-ribose in the cytosol. Inosine hydrolase (EC 3.2.2.8), encoded by DH35_RS08235. MetaNetX MNXR69281.
- ATP + GDP ⇌ ADP + GTP in the cytosol. Nucleoside-Diphosphate Kinase (ATP:GDP) (EC 2.7.4.6), encoded by DH35_RS15070. Rhea 27689; KEGG R00330; MetaNetX MNXR96119.
- ATP + UDP ⇌ ADP + UTP in the cytosol. Nucleoside-Diphosphate Kinase (ATP:UDP) (EC 2.7.4.6), encoded by 931438.3.2186_16.peg. Rhea 25101; KEGG R00156; MetaNetX MNXR101935.
- ATP + Ammonium + UTP → ADP + CTP + 2 H+ + phosphate in the cytosol. CTP Synthase (NH3) (EC 6.3.4.2), encoded by DH35_RS18160. Rhea 16600; KEGG R00571; MetaNetX MNXR96944.
- Cytidine + UTP → CMP + H+ + UDP in the cytosol. UTPcytidine 5-phosphotransferase (EC 2.7.1.48), encoded by DH35_RS16070. MetaNetX MNXR73672.
- Reduced thioredoxin + UTP → dUTP + H2O + Oxidized thioredoxin in the cytosol. ribonucleoside-triphosphate reductase (UTP) (EC 1.17.4.2), encoded by DH35_RS06660. KEGG R02023; MetaNetX MNXR104079.
- AMP + dUTP ⇌ ADP + dUDP in the cytosol. adenylate kinase (dUTP), encoded by 931438.3.61_17.peg.
- ATP + dUDP ⇌ ADP + dUTP in the cytosol. Nucleoside-Diphosphate Kinase (ATP:dUDP) (EC 2.7.4.6), encoded by DH35_RS15070. Rhea 28585; KEGG R02331; MetaNetX MNXR101938.
- AMP + UTP ⇌ ADP + UDP in the cytosol. Uridine triphosphate:AMP phosphotransferase (EC 2.7.4.10), encoded by 931438.3.61_17.peg. MetaNetX MNXR73615.
- AMP + H2O → Adenosine + phosphate in the cytosol. 5-Nucleotidase (AMP) (EC 3.1.3.5), encoded by DH35_RS07270. Rhea 29378; KEGG R00183; MetaNetX MNXR102037.
- Adenosine + phosphate ⇌ Adenine + alpha-D-Ribose 1-phosphate in the cytosol. Purine-Nucleoside Phosphorylase (Adenosine) (EC 2.4.2.1), encoded by DH35_RS07755 or DH35_RS18215. Rhea 27645; KEGG R01561; MetaNetX MNXR103343.
- phosphate + xanthosine ⇌ alpha-D-Ribose 1-phosphate + Xanthine in the cytosol. Purine-Nucleoside Phosphorylase (Xanthosine) (EC 2.4.2.-, 2.4.2.1), encoded by DH35_RS07755 or DH35_RS18215. Rhea 27641; KEGG R02297; MetaNetX MNXR103349.
- ADP + Reduced thioredoxin → dADP + H2O + Oxidized thioredoxin in the cytosol. Ribonucleoside-Diphosphate Reductase (ADP) (EC 1.17.4.1), encoded by DH35_RS10855 and DH35_RS10860 and DH35_RS10850. KEGG R02017; MetaNetX MNXR104060.
- AMP + dATP ⇌ ADP + dADP in the cytosol. adenylate kinase (dATP), encoded by 931438.3.61_17.peg.
- dATP + GMP ⇌ dADP + GDP in the cytosol. guanylate kinase (GMPdATP) (EC 2.7.4.8), encoded by DH35_RS13665. MetaNetX MNXR69139.
- ATP + dADP ⇌ ADP + dATP in the cytosol. Nucleoside-Diphosphate Kinase (ATP:dADP) (EC 2.7.4.6), encoded by DH35_RS15070. Rhea 27677; KEGG R01137; MetaNetX MNXR101940.
- ATP + dAMP(2-) ⇌ ADP + dADP in the cytosol. ATP:AMP Phosphotransferase Ec:2.7.4.11, encoded by DH35_RS04840. MetaNetX MNXR68634.
- GDP + Reduced thioredoxin → dGDP + H2O + Oxidized thioredoxin in the cytosol. Ribonucleoside-Diphosphate Reductase (GDP) (EC 1.17.4.1), encoded by DH35_RS10850 and DH35_RS10855 and DH35_RS10860. KEGG R02019; MetaNetX MNXR104062.
- AMP + dGTP ⇌ ADP + dGDP in the cytosol. adenylate kinase (dGTP), encoded by 931438.3.61_17.peg.
- ATP + dGMP ⇌ ADP + dGDP in the cytosol. Deoxyguanylate Kinase (dGMP:ATP) (EC 2.7.4.12, 2.7.4.13, 2.7.4.8), encoded by DH35_RS13665. Rhea 12700; KEGG R02090; MetaNetX MNXR97320.
- ATP + dGDP ⇌ ADP + dGTP in the cytosol. Nucleoside-Diphosphate Kinase (ATP:dGDP) (EC 2.7.4.6), encoded by DH35_RS15070. Rhea 27693; KEGG R01857; MetaNetX MNXR96118.
- Reduced thioredoxin + UDP → dUDP + H2O + Oxidized thioredoxin in the cytosol. Ribonucleoside-Diphosphate Reductase (UDP) (EC 1.17.4.1), encoded by DH35_RS10850 and DH35_RS10855 and DH35_RS10860. KEGG R02018; MetaNetX MNXR104066.
- ATP + Reduced thioredoxin → dATP + H2O + Oxidized thioredoxin in the cytosol. ribonucleoside-triphosphate reductase (ATP) (EC 1.17.4.2), encoded by DH35_RS06660. KEGG R02014; MetaNetX MNXR104070.
- GTP + Reduced thioredoxin → dGTP + H2O + Oxidized thioredoxin in the cytosol. ribonucleoside-triphosphate reductase (GTP) (EC 1.17.4.2), encoded by DH35_RS06660. KEGG R02020; MetaNetX MNXR104073.
- ATP + Thymidine → ADP + dTMP + H+ in the cytosol. Thymidine Kinase (ATP:Thymidine) (EC 2.7.1.145, 2.7.1.21), encoded by DH35_RS18115. KEGG R01567; MetaNetX MNXR104885.
- ATP + UMP → ADP + UDP in the cytosol. uridylate kinase (UMP) (EC 2.7.4.22), no gene assigned.
- L-aspartate + GTP + IMP → N6-(1,2-Dicarboxyethyl)-AMP + GDP + 2 H+ + phosphate in the cytosol. Adenylosuccinate Synthase (EC 6.3.4.4), encoded by 931438.3.561.peg. Rhea 15756; KEGG R01135; MetaNetX MNXR95495.
- Cytidine + ITP(3-) → CMP + H+ + IDP(3-) in the cytosol. ITPcytidine 5-phosphotransferase (EC 2.7.4.14), encoded by DH35_RS15110. MetaNetX MNXR73711.
- ATP + IDP(3-) ⇌ ADP + ITP(3-) in the cytosol. Nucleoside-Diphosphate Kinase (ATP:IDP) (EC 2.7.4.6), encoded by DH35_RS15070. Rhea 30350; KEGG R00722; MetaNetX MNXR101941.
- ATP + 2-deoxyadenosine → ADP + dAMP(2-) + H+ in the cytosol. Deoxyadenosine Kinase (EC 2.7.1.145, 2.7.1.74, 2.7.1.76), encoded by (DH35_RS09835 or DH35_RS09830) and (DH35_RS09830 or DH35_RS09835). Rhea 23455; KEGG R02089; MetaNetX MNXR97079.
- dAMP(2-) + H2O → 2-deoxyadenosine + phosphate in the cytosol. 5-Nucleotidase (dAMP) (EC 3.1.3.5, 3.1.3.89), encoded by DH35_RS07270. Rhea 29374; KEGG R02088; MetaNetX MNXR102036.
- ATP + GMP ⇌ ADP + GDP in the cytosol. Guanylate Kinase (GMP:ATP) (EC 2.7.4.8), encoded by DH35_RS13665. Rhea 20783; KEGG R00332; MetaNetX MNXR100144.
- GMP + 2 H+ + NADPH → IMP + NADP+ + Ammonium in the cytosol. GMP Reductase (EC 1.7.1.7), encoded by 931438.3.2055.peg. Rhea 17188; KEGG R01134; MetaNetX MNXR100382.
- H2O + IMP + NAD+ → H+ + NADH + Xanthosine 5-phosphate in the cytosol. IMP Dehydrogenase (EC 1.1.1.205), encoded by 931438.3.948_21.peg. Rhea 11711; KEGG R01130; MetaNetX MNXR100830.
- ATP + L-glutamine + H2O + Xanthosine 5-phosphate → AMP + L-glutamate + GMP + 2 H+ + Diphosphate in the cytosol. GMP Synthase (EC 6.3.5.2), encoded by 931438.3.947_17.peg. Rhea 11683; KEGG R01231; MetaNetX MNXR100384.
- GMP + H2O → Guanosine + phosphate in the cytosol. 5-Nucleotidase (GMP) (EC 3.1.3.5), encoded by DH35_RS07270. Rhea 27717; KEGG R01227; MetaNetX MNXR100381.
- Guanosine + H2O → Guanine + D-ribose in the cytosol. Guanosine ribohydrolase (EC 3.2.2.1), encoded by DH35_RS08235. MetaNetX MNXR69180.
- H2O + Xanthosine 5-phosphate → phosphate + xanthosine in the cytosol. 5-Nucleotidase (XMP) (EC 3.1.3.5), encoded by DH35_RS07270. Rhea 28533; KEGG R02719; MetaNetX MNXR102029.
- H2O + xanthosine → D-ribose + Xanthine in the cytosol. Xanthosine hydrolase (EC 3.2.2.8), encoded by DH35_RS08235. MetaNetX MNXR70077.
- dGMP + H2O → Deoxyguanosine + phosphate in the cytosol. 5-Nucleotidase (dGMP) (EC 3.1.3.5, 3.1.3.89), encoded by DH35_RS07270. Rhea 29382; KEGG R01968; MetaNetX MNXR102038.
- ATP + Deoxyguanosine → ADP + dGMP + H+ in the cytosol. ATP:Deoxyguanosine 5-Phosphotransferase (EC 2.7.1.113), encoded by (DH35_RS09835 or DH35_RS09830) and (DH35_RS09830 or DH35_RS09835). MetaNetX MNXR1527.

Genes: DH35_RS11860, DH35_RS07800, 931438.3.61_17.peg, DH35_RS04840, DH35_RS11755, DH35_RS15515, 931438.3.561.peg, DH35_RS18160, DH35_RS16070, DH35_RS15110, DH35_RS09835, DH35_RS09830, DH35_RS13665, DH35_RS09375, DH35_RS18115, DH35_RS18215, DH35_RS07755, DH35_RS18205, 931438.3.2055.peg, 931438.3.947_17.peg, DH35_RS08235, 931438.3.948_21.peg, DH35_RS15070, 931438.3.2186_16.peg, DH35_RS07270, DH35_RS10855, DH35_RS10860, DH35_RS10850, DH35_RS06660, 931438.3.2146_20.peg